Glutamate metabolism in Bacillus cereus HuB5 5
Subsystem of AGORA2 Bacillus cereus HuB5 5, a genome-scale metabolic model of Bacillus cereus HuB5 5, version 2.01. It holds 16 reactions and 31 genes.

reaction | equation | compartment | EC | gene rule | PMID
1-pyrroline-5-carboxylate dehydrogenase | 1-Pyrroline-5-carboxylate + 2 Water + Nicotinamide adenine dinucleotide => L-glutamate + proton + Nicotinamide adenine dinucleotide - reduced | cytosol | 1.5.1.12 | IGO_RS01155 | -
ATP:L-glutamate 1-phosphotransferase | ATP + L-glutamate + proton <=> ADP + L-Glutamyl 1-phosphate | cytosol | - | WP_001036333.1 or IGO_RS24200 | -
Glutamine Synthetase | ATP + L-glutamate + Ammonium => ADP + L-glutamine + proton + hydrogenphosphate | cytosol | 6.3.1.2 | 1053212.3.3486_18.peg | -
L-Glutamine:D-glutamyl-peptide 5-glutamyltransferase | D-Glutamyl-peptide + L-glutamine <=> 5-L-Glutamyl-D-glutamyl-peptide + Ammonium | cytosol | - | IGO_RS18550 or WP_000635336.1 | -
glutaminase | L-glutamine + Water => L-glutamate + Ammonium | cytosol | 1.4.1.13, 1.4.7.1, 3.5.1.2, 3.5.1.38, 4.3.3.6, 6.3.4.2, 6.3.5.2, 6.3.5.4, 6.3.5.5 | 1053212.3.2296.peg or 1053212.3.352.peg | -
Glutamate Decarboxylase | L-glutamate + proton => 4-Aminobutanoate + Carbon dioxide | cytosol | 4.1.1.15 | WP_000084877.1 or WP_001072283.1 or IGO_RS18545 | -
4-aminobutyrate transaminase | 4-Aminobutanoate + 2-Oxoglutarate => L-glutamate + Succinic semialdehyde | cytosol | 2.6.1.19 | IGO_RS11110 or IGO_RS01225 | -
glutamate dehydrogenase (NAD) | L-glutamate + Water + Nicotinamide adenine dinucleotide => 2-Oxoglutarate + proton + Nicotinamide adenine dinucleotide - reduced + Ammonium | cytosol | 1.4.1.4 | 1053212.3.1188_6.peg or 1053212.3.1332_6.peg | -
D-alanine transaminase | 2-Oxoglutarate + D-alanine <=> D-Glutamate + Pyruvate | cytosol | 2.6.1.21 | (IGO_RS24665 or IGO_RS10280) or (WP_000648382.1 or WP_002040014.1) | -
D-Glutamate hydro-lyase (cyclizing) | D-Glutamate <=> 5-Oxo-D-proline + Water | cytosol | - | IGO_RS20920 or WP_000621713.1 | -
D-Glutamate(D-aspartate):oxygen oxidoreductase (deaminating) | D-Glutamate + Water + O2 => 2-Oxoglutarate + Hydrogen peroxide + Ammonium | cytosol | - | WP_001215237.1 | -
glutamate dehydrogenase (NADP) | L-glutamate + Water + Nicotinamide adenine dinucleotide phosphate <=> 2-Oxoglutarate + proton + Nicotinamide adenine dinucleotide phosphate - reduced + Ammonium | cytosol | 1.4.1.4 | 1053212.3.1188_2.peg or 1053212.3.1332_2.peg | -
L-Glutamate:NADP+ oxidoreductase (transaminating) | 2 L-glutamate + Nicotinamide adenine dinucleotide phosphate <=> 2-Oxoglutarate + L-glutamine + proton + Nicotinamide adenine dinucleotide phosphate - reduced | cytosol | 1.4.1.13 | (IGO_RS05380 or IGO_RS02000 or IGO_RS13155 or IGO_RS17045) and unknown gene | -
glutamate synthase (NADH2) | 2-Oxoglutarate + L-glutamine + proton + Nicotinamide adenine dinucleotide - reduced => 2 L-glutamate + Nicotinamide adenine dinucleotide | cytosol | 1.4.1.13 | 1053212.3.382_1.peg | -
glutamate racemase | D-Glutamate <=> L-glutamate | cytosol | 5.1.1.3 | 1053212.3.4303.peg or 1053212.3.697.peg | -
1-pyrroline-5-carboxylate dehydrogenase | L-Glutamate 5-semialdehyde + Water + Nicotinamide adenine dinucleotide => L-glutamate + 2 proton + Nicotinamide adenine dinucleotide - reduced | cytosol | 1.5.1.12 | IGO_RS01155 | -

Genes: IGO_RS11110, IGO_RS01225, IGO_RS24665, IGO_RS10280, WP_000648382.1, WP_002040014.1, WP_001036333.1, IGO_RS24200, 1053212.3.3486_18.peg, WP_000084877.1, WP_001072283.1, IGO_RS18545, 1053212.3.1188_6.peg, 1053212.3.1332_6.peg, 1053212.3.1188_2.peg, 1053212.3.1332_2.peg, IGO_RS18550, WP_000635336.1, IGO_RS20920, WP_000621713.1, 1053212.3.2296.peg, 1053212.3.352.peg, WP_001215237.1, IGO_RS05380, IGO_RS02000, IGO_RS13155, IGO_RS17045, 1053212.3.4303.peg, 1053212.3.697.peg, 1053212.3.382_1.peg, IGO_RS01155